SR_LR (itsamit/BovineGut): Fatty Acid Degradation
Organism: an organism or community that the file does not name
4 reactions and 5 genes.
The model file names no subsystems; reactions are grouped by the subsystem or pathway that their identifiers have in BiGG, VMH, KEGG or MetaCyc, so a group may be only a fragment of its pathway.

1. primary_alcohol:NAD+ oxidoreductase (rxn05871_c0sr), EC 1.1.1.1, 1.1.1.71
   1-Alcohol + NAD ⇌ RCHO + NADH + H+  (c0sr)
   Genes: fig|6666666.1104745.peg.243

2. (S)-3-Hydroxybutanoyl-CoA hydro-lyase (rxn02167_c0sr), EC 4.2.1.-, 4.2.1.17, 4.2.1.55
   (S)-3-Hydroxybutyryl-CoA ⇌ Crotonyl-CoA + H2O  (c0sr)
   Genes: fig|6666666.1104745.peg.365

3. primary_alcohol:NAD+ oxidoreductase (rxn05871_c0lr), EC 1.1.1.1, 1.1.1.71
   1-Alcohol + NAD ⇌ RCHO + NADH + H+  (c0lr)
   Genes: fig|6666666.1104740.peg.721 or fig|6666666.1104740.peg.1872 or fig|6666666.1104740.peg.1532

4. Acetyl-CoA:acetyl-CoA C-acetyltransferase (rxn00178_c0lr), EC 2.3.1.9
   2 Acetyl-CoA → CoA + Acetoacetyl-CoA  (c0lr)
   Genes: unknown gene